Model Exported from COBRA Toolbox (sybirg/S12_gem): reductive TCA cycle II
Organism: an organism or community that the file does not name
5 reactions and 9 genes.

1. fumarase;fumarate hydratase;fumarase C;fumarase A;fumarase B (FUMHYDR-RXN)
   (S)-malate ⇌ fumarate + H2O  (unknownCompartment1)
   Genes: RPPX_RS04395 or RPPX_RS04625 or RPPX_RS16225

2. citrate hydro-lyase;citrate dehydratase;citrate hydro-lyase (cis-aconitate-forming);aconitase;aconitate hydratase;Cytoplasmic aconitate hydratase (ACONITATEDEHYDR-RXN)
   citrate ⇌ cis-aconitate + H2O  (unknownCompartment1)
   Genes: RPPX_RS17900 or RPPX_RS18895 or RPPX_RS18910

3. D-threo-isocitrate hydro-lyase (cis-aconitate-forming);aconitate hydratase;aconitase (ACONITATEHYDR-RXN)
   cis-aconitate + H2O ⇌ D-threo-isocitrate  (unknownCompartment1)
   Genes: RPPX_RS17900 or RPPX_RS18895 or RPPX_RS18910

4. succinyl-CoA synthetase (ADP-forming);succinate-CoA ligase;Succinyl-CoA ligase;succinyl-CoA ligase (SUCCCOASYN-RXN)
   ATP + CoA + succinate ⇌ ADP + phosphate + succinyl-CoA  (unknownCompartment1)
   Genes: RPPX_RS01045 or RPPX_RS01050

5. malate dehydrogenase;malate dehydrogenase (NAD-linked);malate dehydrogenase (NAD) (MALATE-DEH-RXN)
   (S)-malate + NAD+ ⇌ NADH + oxaloacetate + H+  (unknownCompartment1)
   Genes: RPPX_RS05905